Pathway: Histidine metabolism - Gordonia sp. JH63
KEGG pathway goj00340
Organism: Gordonia sp. JH63 (Prokaryotes > Bacteria > Actinomycetota > Gordonia)
Genes are placed on KEGG's reference pathway by orthology. The organism may not use every step.
Class: Metabolism > Amino acid metabolism

Histidine biosynthesis, PRPP => histidine (module M00026, complete in this genome)
Step 1: 5-Phospho-alpha-D-ribose 1-diphosphate <=> 1-(5-Phospho-D-ribosyl)-ATP. 1-(5-Phospho-D-ribosyl)-ATP + Diphosphate <=> ATP + 5-Phospho-alpha-D-ribose 1-diphosphate (R01071, EC 2.4.2.17). Catalysed by ATP phosphoribosyltransferase: GR168_11645.
Step 2: 1-(5-Phospho-D-ribosyl)-ATP => Phosphoribosyl-AMP. 1-(5-Phospho-D-ribosyl)-ATP + H2O <=> Phosphoribosyl-AMP + Diphosphate (R04035, EC 3.6.1.31). Catalysed by phosphoribosyl-ATP pyrophosphohydrolase: GR168_11640.
Step 3: Phosphoribosyl-AMP => 5-(5-Phospho-D-ribosylaminoformimino)-1-(5-phosphoribosyl)-imidazole-4-carboxamide. Phosphoribosyl-AMP + H2O <=> 5-(5-Phospho-D-ribosylaminoformimino)-1-(5-phosphoribosyl)-imidazole-4-carboxamide (R04037, EC 3.5.4.19). Catalysed by phosphoribosyl-AMP cyclohydrolase: hisI (GR168_14185).
Step 4: 5-(5-Phospho-D-ribosylaminoformimino)-1-(5-phosphoribosyl)-imidazole-4-carboxamide <=> N-(5'-Phospho-D-1'-ribulosylformimino)-5-amino-1-(5''-phospho-D-ribosyl)-4-imidazolecarboxamide (R04640, EC 5.3.1.16). Catalysed by phosphoribosyl isomerase A: priA (GR168_14200).
Step 5: N-(5'-Phospho-D-1'-ribulosylformimino)-5-amino-1-(5''-phospho-D-ribosyl)-4-imidazolecarboxamide => D-erythro-1-(Imidazol-4-yl)glycerol 3-phosphate. N-(5'-Phospho-D-1'-ribulosylformimino)-5-amino-1-(5''-phospho-D-ribosyl)-4-imidazolecarboxamide + L-Glutamine <=> D-erythro-1-(Imidazol-4-yl)glycerol 3-phosphate + 1-(5'-Phosphoribosyl)-5-amino-4-imidazolecarboxamide + L-Glutamate (R04558, EC 4.3.2.10). Catalysed by imidazole glycerol-phosphate synthase subunit HisF: hisF (GR168_14190); imidazole glycerol-phosphate synthase subunit HisH: hisH (GR168_14210).
Step 6: D-erythro-1-(Imidazol-4-yl)glycerol 3-phosphate => 3-(Imidazol-4-yl)-2-oxopropyl phosphate. D-erythro-1-(Imidazol-4-yl)glycerol 3-phosphate <=> 3-(Imidazol-4-yl)-2-oxopropyl phosphate + H2O (R03457, EC 4.2.1.19). Catalysed by imidazoleglycerol-phosphate dehydratase: hisB (GR168_14215).
Step 7: 3-(Imidazol-4-yl)-2-oxopropyl phosphate <=> L-Histidinol phosphate. L-Histidinol phosphate + 2-Oxoglutarate <=> 3-(Imidazol-4-yl)-2-oxopropyl phosphate + L-Glutamate (R03243, EC 2.6.1.9). Catalysed by histidinol-phosphate aminotransferase: hisC (GR168_01780), GR168_11365, GR168_14220, GR168_14885.
Step 8: L-Histidinol phosphate => L-Histidinol. L-Histidinol phosphate + H2O <=> L-Histidinol + Orthophosphate (R03013, EC 3.1.3.15). Catalysed by histidinol-phosphatase: hisN (GR168_16635).
Step 9: L-Histidinol => L-Histidinal. L-Histidinol + NAD+ <=> L-Histidinal + NADH + H+ (R03012, EC 1.1.1.23). Catalysed by histidinol dehydrogenase: hisD (GR168_14225).
Step 10: L-Histidinal => L-Histidine. L-Histidinal + H2O + NAD+ <=> L-Histidine + NADH + H+ (R01163, EC 1.1.1.23). Catalysed by histidinol dehydrogenase: hisD.

Further reactions
* L-Histidine => Hercynine. L-Histidine + 3 S-Adenosyl-L-methionine + H+ <=> Hercynine + 3 S-Adenosyl-L-homocysteine (R01169, EC 2.1.1.44). Catalysed by L-histidine Nalpha-methyltransferase: egtD (GR168_02970).
* S-(Hercyn-2-yl)-L-cysteine S-oxide => Ergothioneine. S-(Hercyn-2-yl)-L-cysteine S-oxide + Reduced acceptor <=> Ergothioneine + Pyruvate + Ammonia + Acceptor (R11023, EC 4.4.1.36). Catalysed by hercynylcysteine S-oxide lyase: GR168_22775.
* Imidazole-4-acetaldehyde => Imidazole-4-acetate. Imidazole-4-acetaldehyde + NAD+ + H2O <=> Imidazole-4-acetate + NADH + H+ (R04065, EC 1.2.1.3). Catalysed by aldehyde dehydrogenase (NAD+): GR168_04440, GR168_07450, GR168_18125.

Modules complete in this genome
* Histidine biosynthesis, PRPP => histidine (M00026)
